One subsystem of SRR9206120.asm1 (Gibbons-Lab/2021_microbiome_course_data), a genome-scale metabolic model of an organism or community that the file does not name: 6 reactions and 9 genes.
The model file names no subsystems; reactions are grouped by the subsystem or pathway that their identifiers have in BiGG, VMH, KEGG or MetaCyc, so a group may be only a fragment of its pathway.

1. CHOLD3
   Choline + NADP+ => Betaine aldehyde + H+ + NADPH  (cytosol)
   Genes: k141_7_28

2. Glycine-cleavage complex, EC 1.4.4.2
   Glycine + H+ + Lipoylprotein S2X => S Aminomethyldihydrolipoylprotein CH6NS2X + CO2  (cytosol)
   Genes: k141_96_130 or (k141_118_6 and k141_96_130) or (k141_108_27 and k141_113_4 and k141_96_130)

3. 2-Oxobutanoate dehydrogenase, cytosolic
   2-Oxobutanoate + CoA + NAD+ => CO2 + NADH + Propanoyl-CoA  (cytosol)
   Genes: (k141_108_27 and k141_14_29) or (k141_14_29 and k141_88_39)

4. SERDA
   L-Serine => 2-aminoprop-2-enoate + H2O + H+  (cytosol)
   Genes: k141_51_12

5. APDH
   2-aminoprop-2-enoate + H2O + H+ => Ammonium + Pyruvate  (cytosol)

6. Serine racemase, EC 5.1.1.10, 5.1.1.18
   L-Serine <=> D-Serine  (cytosol)
   Genes: k141_84_40

Subsystem: Glycine, serine and threonine metabolism